One subsystem of Seed170187_1_SEED_model (streppneumo/isp), a genome-scale metabolic model of an organism or community that the file does not name: 3 reactions and 3 genes.
The model file names no subsystems; reactions are grouped by the subsystem or pathway that their identifiers have in BiGG, VMH, KEGG or MetaCyc, so a group may be only a fragment of its pathway.

reaction | equation | compartment | EC | gene rule | PMID
UDP-N-acetylmuramate:L-alanine ligase (ADP-forming) | UDP-MurNAc + ATP + L-Alanine → UDP-N-acetylmuramoyl-L-alanine + H+ + Phosphate + ADP | cytosol | 6.3.2.8 | 0000000.0.peg.1418 | -
UDP-N-acetylmuramoyl-L-alanine:D-glutamate ligase(ADP-forming) | UDP-N-acetylmuramoyl-L-alanine + D-Glutamate + ATP → H+ + Phosphate + UDP-N-acetylmuramoyl-L-alanyl-D-glutamate + ADP | cytosol | 6.3.2.9 | 0000000.0.peg.640 | -
L-Glutamate racemase | L-Glutamate ⇌ D-Glutamate | cytosol | 5.1.1.3 | 0000000.0.peg.1760 | -

Genes: 0000000.0.peg.640, 0000000.0.peg.1418, 0000000.0.peg.1760

Subsystem: D-Glutamine and D-glutamate metabolism